Pathway: Biotin metabolism - Yersinia enterocolitica 2516-87
KEGG pathway yet00780
Organism: Yersinia enterocolitica 2516-87 (Prokaryotes > Bacteria > Enterobacteria > Yersinia)
Genes are placed on KEGG's reference pathway by orthology. The organism may not use every step.
Class: Metabolism > Metabolism of cofactors and vitamins

[Biotin biosynthesis, pimeloyl-ACP/CoA => biotin (module M00123, complete in this genome)]
(1) Pimeloyl-[acyl-carrier protein] => 8-Amino-7-oxononanoate. Pimeloyl-[acyl-carrier protein] + L-Alanine <=> 8-Amino-7-oxononanoate + Acyl-carrier protein + CO2 (R10124, EC 2.3.1.47). Catalysed by 8-amino-7-oxononanoate synthase: bioF (CH48_2966).
(2) New starting compound: Pimeloyl-CoA => 8-Amino-7-oxononanoate. Pimeloyl-CoA + L-Alanine <=> 8-Amino-7-oxononanoate + CoA + CO2 (R03210, EC 2.3.1.47). Catalysed by 8-amino-7-oxononanoate synthase: bioF.
(3) 8-Amino-7-oxononanoate => 7,8-Diaminononanoate. S-Adenosyl-L-methionine + 8-Amino-7-oxononanoate <=> S-Adenosyl-4-methylthio-2-oxobutanoate + 7,8-Diaminononanoate (R03231, EC 2.6.1.62). Catalysed by adenosylmethionine---8-amino-7-oxononanoate aminotransferase: bioA (CH48_2964).
(4) 7,8-Diaminononanoate => Dethiobiotin. ATP + 7,8-Diaminononanoate + CO2 <=> ADP + Orthophosphate + Dethiobiotin (R03182, EC 6.3.3.3). Catalysed by dethiobiotin synthetase: bioD (CH48_2968), bioD (CH48_3825).
(5) Dethiobiotin => Biotin. Dethiobiotin + Sulfur donor + 2 S-Adenosyl-L-methionine + 2 e- + 2 H+ <=> Biotin + 2 L-Methionine + 2 5'-Deoxyadenosine (R01078, EC 2.8.1.6). Catalysed by biotin synthase: bioB (CH48_2965).

[Pimeloyl-ACP biosynthesis, BioC-BioH pathway, malonyl-ACP => pimeloyl-ACP (module M00572, partly present)]
(1) Malonyl-[acyl-carrier protein] => Malonyl-[acp] methyl ester. S-Adenosyl-L-methionine + Malonyl-[acyl-carrier protein] <=> S-Adenosyl-L-homocysteine + Malonyl-[acp] methyl ester (R09543, EC 2.1.1.197). Catalysed by malonyl-CoA O-methyltransferase: bioC (CH48_2967).
(2) Malonyl-[acp] methyl ester => 3-Ketoglutaryl-[acp] methyl ester. Malonyl-[acp] methyl ester + Malonyl-[acyl-carrier protein] <=> 3-Ketoglutaryl-[acp] methyl ester + CO2 + Acyl-carrier protein (R10115, EC 2.3.1.179, 2.3.1.41). Catalysed by 3-oxoacyl-[acyl-carrier-protein] synthase I: fabB (CH48_367); 3-oxoacyl-[acyl-carrier-protein] synthase II: CH48_693, fabF (CH48_78), fabF (CH48_2), CH48_2504.
(3) 3-Ketoglutaryl-[acp] methyl ester => 3-Hydroxyglutaryl-[acp] methyl ester. 3-Ketoglutaryl-[acp] methyl ester + NADPH + H+ <=> 3-Hydroxyglutaryl-[acp] methyl ester + NADP+ (R10116, EC 1.1.1.100). Catalysed by 3-oxoacyl-[acyl-carrier protein] reductase: CH48_3751, fabG (CH48_4), CH48_2507.
(4) 3-Hydroxyglutaryl-[acp] methyl ester => Enoylglutaryl-[acp] methyl ester. 3-Hydroxyglutaryl-[acp] methyl ester <=> Enoylglutaryl-[acp] methyl ester + H2O (R10117, EC 4.2.1.59). Catalysed by 3-hydroxyacyl-[acyl-carrier-protein] dehydratase: fabZ (CH48_723).
(5) Enoylglutaryl-[acp] methyl ester => Glutaryl-[acp] methyl ester. Reaction R10118. No gene is listed for this step.
(6) Glutaryl-[acp] methyl ester => 3-Ketopimeloyl-[acp] methyl ester. Glutaryl-[acp] methyl ester + Malonyl-[acyl-carrier protein] <=> 3-Ketopimeloyl-[acp] methyl ester + CO2 + Acyl-carrier protein (R10119, EC 2.3.1.179, 2.3.1.41). Catalysed by 3-oxoacyl-[acyl-carrier-protein] synthase I: fabB; 3-oxoacyl-[acyl-carrier-protein] synthase II: CH48_693, fabF, CH48_2504.
(7) 3-Ketopimeloyl-[acp] methyl ester => 3-Hydroxypimeloyl-[acp] methyl ester. 3-Ketopimeloyl-[acp] methyl ester + NADPH + H+ <=> 3-Hydroxypimeloyl-[acp] methyl ester + NADP+ (R10120, EC 1.1.1.100). Catalysed by 3-oxoacyl-[acyl-carrier protein] reductase: CH48_3751, fabG, CH48_2507.
(8) 3-Hydroxypimeloyl-[acp] methyl ester => Enoylpimeloyl-[acp] methyl ester. 3-Hydroxypimeloyl-[acp] methyl ester <=> Enoylpimeloyl-[acp] methyl ester + H2O (R10121, EC 4.2.1.59). Catalysed by 3-hydroxyacyl-[acyl-carrier-protein] dehydratase: fabZ.
(9) Enoylpimeloyl-[acp] methyl ester => Pimeloyl-[acyl-carrier protein] methyl ester. Reaction R10122. No gene is listed for this step.
(10) Pimeloyl-[acyl-carrier protein] methyl ester => Pimeloyl-[acyl-carrier protein]. Pimeloyl-[acyl-carrier protein] methyl ester + H2O <=> Pimeloyl-[acyl-carrier protein] + Methanol (R09725, EC 3.1.1.85). Catalysed by pimeloyl-[acyl-carrier protein] methyl ester esterase: bioH (CH48_1444).

[Further reactions]
8-Amino-7-(carboxyamino)nonanoate => Dethiobiotin. 8-Amino-7-(carboxyamino)nonanoate + ATP <=> Dethiobiotin + ADP + Orthophosphate (R12934, EC 6.3.3.3). Catalysed by dethiobiotin synthetase: bioD.
Biotin => Biotinyl-5'-AMP. ATP + Biotin <=> Diphosphate + Biotinyl-5'-AMP (R01074, EC 6.3.4.15). Catalysed by BirA family transcriptional regulator, biotin operon repressor / biotin---[acetyl-CoA-carboxylase] ligase: birA (CH48_1980).
Biotinyl-5'-AMP => Holo-[carboxylase]. Biotinyl-5'-AMP + Apo-[carboxylase] <=> AMP + Holo-[carboxylase] (R05145, EC 6.3.4.15). Catalysed by BirA family transcriptional regulator, biotin operon repressor / biotin---[acetyl-CoA-carboxylase] ligase: birA.
Biotin sulfoxide => Biotin. Biotin sulfoxide + NADPH + H+ <=> Biotin + NADP+ + H2O (R10127, EC 1.-.-.-). Catalysed by biotin/methionine sulfoxide reductase: CH48_780.

[Modules complete in this genome]
Biotin biosynthesis, pimeloyl-ACP/CoA => biotin (M00123)
